A KEGG organism pathway
Organism: Pedobacter sp. WC2423 (Prokaryotes > Bacteria > Bacteroidota > Pedobacter)
Derived from the reference map by orthology, which does not show that the pathway is active here.
Only part of this genome's gene assignments is listed here.

Genes
ligA (AB3G38_12345): DNA ligase (NAD+) [K01972; EC 6.5.1.2]
polA (AB3G38_16405): DNA polymerase I [K02335; EC 2.7.7.7]
mutY (AB3G38_17560): A/G-specific adenine glycosylase [K03575; EC 3.2.2.31]
ung (AB3G38_24385): uracil-DNA glycosylase [K03648; EC 3.2.2.27]
recJ (AB3G38_14065): single-stranded-DNA-specific exonuclease [K07462; EC 3.1.-.-]
nth (AB3G38_13565): endonuclease III [K10773; EC 3.2.2.-, 4.2.99.18]

This pathway is Base excision repair - Pedobacter sp. WC2423.
KEGG pathway pedo03410
Class: Genetic Information Processing > Replication and repair
